One subsystem of Dermacoccus_nishinomiyaensis (opencobra/cobratoolbox), a genome-scale metabolic model of Dermacoccus nishinomiyaensis: 13 reactions and 10 genes.

- D-ribulose 5-phosphate(2-) => H+ + 3,4-dihydroxy-2-butanone 4-phosphate + Formate in the cytosol. 3,4-Dihydroxy-2-butanone-4-phosphate synthase (EC 4.1.99.12), encoded by g.244937.CDS.1315 and g.244937.CDS.1315.
- 3,4-dihydroxy-2-butanone 4-phosphate + 4-(1-D-Ribitylamino)-5-aminouracil => 2 H2O + phosphate + 6,7-Dimethyl-8-(1-D-ribityl)lumazine in the cytosol. riboflavin synthase (EC 2.5.1.78, 2.5.1.9), encoded by g.244937.CDS.1522.
- 2 6,7-Dimethyl-8-(1-D-ribityl)lumazine => Riboflavin + 4-(1-D-Ribitylamino)-5-aminouracil in the cytosol. riboflavin synthase (EC 2.5.1.9), encoded by g.244937.CDS.1548.
- H+ + NADH + Riboflavin => NAD+ + Reduced riboflavin in the cytosol. flavin reductase (NAD) (EC 1.5.1.36, 1.5.1.41), encoded by g.244937.CDS.2687.
- ATP + Riboflavin => H+ + ADP + FMN in the cytosol. riboflavin kinase (EC 2.7.1.26), encoded by g.244937.CDS.1210 and g.244937.CDS.1210.
- H+ + ATP + FMN => FAD + Diphosphate in the cytosol. FMN adenylyltransferase (EC 2.7.7.2), encoded by g.244937.CDS.1210 and g.244937.CDS.1210.
- H+ + NADH + FMN => NAD+ + Reduced FMN in the cytosol. FMN reductase (EC 1.5.1.-, 1.5.1.36, 1.5.1.39), encoded by g.244937.CDS.1416.
- 3 H2O + GTP => 2 H+ + Diphosphate + Formate + 2,5-Diamino-6-hydroxy-4-(5-phosphoribosylamino)-pyrimidine in the cytosol. GTP cyclohydrolase II, encoded by g.244937.CDS.1315.
- H2O + H+ + 2,5-Diamino-6-hydroxy-4-(5-phosphoribosylamino)-pyrimidine => Ammonium + 5-Amino-6-(5-phosphoribosylamino)uracil in the cytosol. diaminohydroxyphosphoribosylaminopyrimidine deaminase, encoded by g.244937.CDS.1322 and g.244937.CDS.1322.
- H+ + NADPH + 5-Amino-6-(5-phosphoribosylamino)uracil => NADP+ + 5-Amino-6-(5-phosphoribitylamino)uracil in the cytosol. 5-amino-6-(5-phosphoribosylamino)uracil reductase (EC 1.1.1.193), encoded by g.244937.CDS.1322 or g.244937.CDS.1322.
- H2O + 5-Amino-6-(5-phosphoribitylamino)uracil => phosphate + 4-(1-D-Ribitylamino)-5-aminouracil in the cytosol. pyrimidine phosphatase (EC 3.1.3.-, 3.1.3.104), encoded by unknown gene.
- ATP + GTP => H+ + AMP + Guanosine 3-diphosphate 5-triphosphate in the cytosol. GTP diphosphokinase (EC 2.7.6.5), encoded by g.244937.CDS.1712 or g.244937.CDS.855.
- H2O + NMN => phosphate + N-Ribosylnicotinamide in the cytosol. 5-nucleotidase (dTMP) (EC 3.1.3.35, 3.1.3.5, 3.1.3.89), encoded by g.244937.CDS.81.

Genes: g.244937.CDS.1322, g.244937.CDS.1315, g.244937.CDS.2687, g.244937.CDS.1210, g.244937.CDS.1416, g.244937.CDS.1712, g.244937.CDS.855, g.244937.CDS.81, g.244937.CDS.1522, g.244937.CDS.1548

Subsystem: Vitamin B2 metabolism